One subsystem of 658086.0 (lanl/friendlyNets), a genome-scale metabolic model of Lachnospiraceae bacterium 3_1_57FAA_CT1: 13 reactions and 33 genes.
The model file names no subsystems; reactions are grouped by the subsystem or pathway that their identifiers have in BiGG, VMH, KEGG or MetaCyc, so a group may be only a fragment of its pathway.

1. alpha,alpha-Trehalose-6-phosphate phosphoglucohydrolase, EC 3.2.1.122, 3.2.1.93
   Trehalose 6-phosphate + H2O ⇌ D-glucose-6-phosphate + D-Glucose  (cytosol)
   Genes: EGN43040.1

2. Amylomaltase (maltotetraose), EC 2.4.1.25, 2.4.1.8, 3.2.1.20
   Maltose + Maltotetraose ⇌ D-Glucose + Maltopentaose  (cytosol)
   Genes: EGN31409.1

3. Maltose:phosphate 1-beta-D-glucosyltransferase, EC 2.4.1.8
   Phosphate + Maltose ⇌ beta-D-Glucose 1-phosphate + D-Glucose  (cytosol)
   Genes: EGN41350.1 or EGN31410.1

4. Amylomaltase (maltopentaose), EC 2.4.1.25, 2.4.1.8, 3.2.1.20
   Maltose + Maltopentaose ⇌ Maltohexaose + D-Glucose  (cytosol)
   Genes: EGN31409.1

5. Amylomaltase (maltotriose), EC 2.4.1.25, 2.4.1.8, 3.2.1.20
   Amylotriose + Maltose ⇌ D-Glucose + Maltotetraose  (cytosol)
   Genes: EGN31409.1

6. Maltodextrin glucosidase (maltotriose), EC 2.4.1.8, 3.2.1.20
   H2O + Amylotriose ⇌ D-Glucose + Maltose  (cytosol)
   Genes: EGN46369.1

7. alpha,alpha-Trehalose glucohydrolase, EC 3.2.1.28
   TRHL + H2O ⇌ 2 D-Glucose  (cytosol)
   Genes: EGN30681.1

8. cellobiose:phosphate alpha-D-glucosyltransferase, EC 2.4.1.20
   Phosphate + CELB ⇌ D-Glucose + Glucose-1-phosphate  (cytosol)
   Genes: EGN36487.1

9. ATP:alpha-D-glucose-1-phosphate adenylyltransferase, EC 2.7.7.27
   ATP + Glucose-1-phosphate → ADPglucose + PPi  (cytosol)
   Genes: (EGN41384.2 or EGN33488.1 or EGN41385.1) and EGN33489.1

10. sucrose:phosphate alpha-D-glucosyltransferase, EC 2.4.1.7
   Phosphate + Sucrose ⇌ D-Fructose + Glucose-1-phosphate  (cytosol)
   Genes: EGN42450.1 or EGN35812.1

11. Sucrose 6-phosphate fructohydrolase, EC 3.2.1.26
   H2O + 6-Phosphosucrose ⇌ D-glucose-6-phosphate + D-Fructose  (cytosol)
   Genes: EGN33159.1 or EGN38863.1

12. maltose glucohydrolase, EC 3.2.1.20
   Maltose + H2O → 2 D-Glucose  (cytosol)
   Genes: EGN30506.1 or EGN46369.1

13. cellobiose glucohydrolase, EC 3.2.1.21, 3.2.1.74
   CELB + H2O → 2 D-Glucose  (cytosol)
   Genes: EGN41711.2 or EGN42933.1 or EGN31933.1 or EGN33773.1 or EGN39545.2 or EGN39912.1 or EGN35802.1 or EGN41623.1 or EGN32346.1 or EGN43498.1 or EGN46564.1 or EGN40033.2 or EGN40851.1 or EGN40902.1 or EGN41371.1 or EGN47314.1 or EGN47292.1

Genes: EGN30506.1, EGN46369.1, EGN31409.1, EGN41384.2, EGN33488.1, EGN41385.1, EGN33489.1, EGN41350.1, EGN31410.1, EGN43040.1, EGN33159.1, EGN38863.1, EGN41711.2, EGN42933.1, EGN31933.1, EGN33773.1, EGN39545.2, EGN39912.1, EGN35802.1, EGN41623.1, EGN32346.1, EGN43498.1, EGN46564.1, EGN40033.2, EGN40851.1, EGN40902.1, EGN41371.1, EGN47314.1, EGN47292.1, EGN30681.1, EGN42450.1, EGN35812.1, EGN36487.1

Subsystem: Starch and sucrose metabolism